AGORA2 Staphylococcus aureus M1076: Glycolysis/gluconeogenesis
Organism: Staphylococcus aureus M1076
33 reactions and 33 genes.

- H2O + Salicin 6-phosphate -> 2-(Hydroxymethyl)phenol + D-Glucose 6-phosphate in the cytosol. 6-phospho-beta-glucosidase (EC 3.2.1.86), encoded by U5I_RS16690.
- D-Glucose 6-phosphate <-> beta-D-glucose 6-phosphate in the cytosol. alpha-D-Glucose 6-phosphate ketol-isomerase (EC 5.3.1.9), encoded by U5I_RS06445.
- beta-D-glucose 6-phosphate <-> D-Fructose 6-phosphate in the cytosol. beta-D-Glucose 6-phosphate ketol-isomerase (EC 5.3.1.9), encoded by U5I_RS06445.
- ATP + D-Fructose 6-phosphate -> ADP + D-Fructose 1,6-bisphosphate + H+ in the cytosol. Phosphofructokinase (EC 2.7.1.11), encoded by 1158464.3.1250_22.peg.
- D-Fructose 1,6-bisphosphate <-> Dihydroxyacetone phosphate + Glyceraldehyde 3-phosphate in the cytosol. Fructose-Bisphosphate Aldolase (EC 4.1.2.13), encoded by 1158464.3.1662_5.peg or 1158464.3.2138_4.peg.
- Dihydroxyacetone phosphate <-> Glyceraldehyde 3-phosphate in the cytosol. Triose-Phosphate Isomerase (EC 5.3.1.1), encoded by 1158464.3.293_45.peg.
- Glyceraldehyde 3-phosphate + NAD+ + phosphate <-> 3-Phospho-D-glyceroyl phosphate + H+ + NADH in the cytosol. Glyceraldehyde-3-Phosphate Dehydrogenase (EC 1.2.1.12, 1.2.1.59), no gene assigned.
- 3-Phospho-D-glyceroyl phosphate + H2O -> 3-Phospho-D-glycerate + H+ + phosphate in the cytosol. Acylphosphatase (EC 3.6.1.7), encoded by U5I_RS08630.
- 3-Phospho-D-glycerate + ATP <-> 3-Phospho-D-glyceroyl phosphate + ADP in the cytosol. Phosphoglycerate Kinase (EC 2.7.2.3), encoded by 1158464.3.292_30.peg.
- Glyceraldehyde 3-phosphate + NADP+ + phosphate <-> 3-Phospho-D-glyceroyl phosphate + H+ + NADPH in the cytosol. D-Glyceraldehyde-3-phosphate:NADP+ oxidoreductase(phosphorylating) (EC 1.2.1.13, 1.2.1.59), encoded by 1158464.3.1239_15.peg or 1158464.3.1470_12.peg.
- D-Glycerate 2-phosphate <-> 3-Phospho-D-glycerate in the cytosol. Phosphoglycerate Mutase (EC 5.4.2.1, 5.4.2.11, 5.4.2.12), encoded by 1158464.3.1950_33.peg or 1158464.3.294_34.peg.
- D-Fructose 1,6-bisphosphate + H2O -> D-Fructose 6-phosphate + phosphate in the cytosol. Fructose-Bisphosphatase (EC 3.1.3.11), encoded by 1158464.3.2045_9.peg.
- D-Glucose 6-phosphate <-> D-Fructose 6-phosphate in the cytosol. Glucose-6-Phosphate Isomerase (EC 5.3.1.9), encoded by 1158464.3.454_27.peg.
- D-Glucose 1-phosphate <-> D-Glucose 6-phosphate in the cytosol. Phosphoglucomutase (EC 5.4.2.2, 5.4.2.5, 5.4.2.8), no gene assigned.
- H2O + Salicin 6-phosphate -> 2-(Hydroxymethyl)phenol + beta-D-glucose 6-phosphate in the cytosol. Salicin 6 phosphate glucohydrolase (EC 3.2.1.86), encoded by U5I_RS16690.
- Arbutin 6-phosphate + H2O -> D-Glucose 6-phosphate + Hydroquinone in the cytosol. Arbutin 6-phosphate glucohydrolase (EC 3.2.1.86), encoded by U5I_RS16690.
- Arbutin 6-phosphate + H2O -> beta-D-glucose 6-phosphate + Hydroquinone in the cytosol. Arbutin 6-phosphate glucohydrolase (EC 3.2.1.86), encoded by U5I_RS16690.
- Ethanol + NAD+ <-> Acetaldehyde + H+ + NADH in the cytosol. alcohol dehydrogenase (ethanol) (EC 1.1.1.1, 1.1.1.71), encoded by U5I_RS04805 or U5I_RS16110.
- Acetaldehyde + H2O + NAD+ -> Acetate + 2 H+ + NADH in the cytosol. Aldehyde Dehydrogenase (Acetaldehyde, NAD) (EC 1.2.1.3, 1.2.1.5), encoded by U5I_RS12525 or U5I_RS11600.
- Acetate + ATP + CoA -> Acetyl-CoA + AMP + Diphosphate in the cytosol. Acetyl Coenzyme A Synthetase (EC 6.2.1.1), encoded by U5I_RS10520.
- S-Acetyldihydrolipoamide + CoA <-> Acetyl-CoA + dihydrolipoamide in the cytosol. pyruvate dehydrogenase (dihydrolipoamide) reversible (EC 2.3.1.12), encoded by U5I_RS07095.
- dihydrolipoamide + NAD+ -> H+ + lipoamide + NADH in the cytosol. pyruvate dehydrogenase (dihydrolipoamide dehydrogenase) (EC 1.8.1.4), encoded by U5I_RS09485 or U5I_RS07100 or U5I_RS04750.
- Acetaldehyde + Thiamine diphosphate <-> Hydroxy ethyl Thiamin diphosphate in the cytosol. Thiamin diphosphate carboxylase, encoded by U5I_RS16305.
- D-Glyceraldehyde + H2O + NAD+ -> D-glycerate + 2 H+ + NADH in the cytosol. aldehyde dehydrogenase D glyceraldehyde NAD, encoded by U5I_RS12525 or U5I_RS11600.
- 6-Phospho-beta-D-glucosyl-(1,4)-D-glucose + H2O -> D-Glucose 6-phosphate + D-glucose in the cytosol. 6-phospho-beta-glucosidase (EC 3.2.1.86), encoded by U5I_RS16690.
- beta D-glucose <-> D-glucose in the cytosol. aldose 1-epimerase (glucose), reversible (EC 5.1.3.3), encoded by U5I_RS13590.
- ATP + D-glucose -> ADP + D-Glucose 6-phosphate + H+ in the cytosol. Hexokinase (D-Glucose:ATP) (EC 2.7.1.1, 2.7.1.2), encoded by U5I_RS09625.
- D-Glycerate 2-phosphate <-> H2O + Phosphoenolpyruvate in the cytosol. Enolase (EC 4.2.1.11), encoded by 1158464.3.295_3.peg.
- ADP + H+ + Phosphoenolpyruvate -> ATP + Pyruvate in the cytosol. Pyruvate Kinase (EC 2.7.1.40), encoded by 1158464.3.1249_36.peg.
- L-lactate + NAD+ <-> H+ + NADH + Pyruvate in the cytosol. L-Lactate Dehydrogenase (EC 1.1.1.27), encoded by U5I_RS16565 or U5I_RS14880.
- ATP + D-Fructose 1-phosphate -> ADP + D-Fructose 1,6-bisphosphate + H+ in the cytosol. fructose-1-phosphate kinase (EC 2.7.1.56), encoded by U5I_RS12900 and U5I_RS05260.
- ATP + beta D-glucose -> ADP + beta-D-glucose 6-phosphate + H+ in the cytosol. ATPD-glucose 6-phosphotransferase (EC 2.7.1.1), encoded by U5I_RS09625.
- ATP + D-Tagatose 6-phosphate -> ADP + H+ + D-Tagatose 1,6-biphosphate in the cytosol. Phosphofructokinase (EC 2.7.1.11), encoded by (U5I_RS05260 and U5I_RS12900) or U5I_RS10350.